TRANSPORT, PEROXISOMAL in an organism or community that the file does not name
Subsystem of reduced_model_CF_WT_P2_Bio143 (LewisLabUCSD/iCHO3K), a genome-scale metabolic model of an organism or community that the file does not name. It holds 67 reactions and 27 genes.

reaction | equation | compartment | EC | gene rule | PMID
ACACtx: acetoacetate intracellular transport unknown mechanism | acetoacetate [cytosol] <-> acetoacetate [peroxisome] | several | - | - | -
ACALDtx: acetaldehyde peroxisomal diffusion | acetaldehyde [peroxisome] <-> acetaldehyde [cytosol] | several | - | - | -
ADPtx: ADP transporter, peroxisomal | adp c10h12n5o10p2 [cytosol] <-> adp c10h12n5o10p2 [peroxisome] | several | - | Slc25a17 | -
ADRNCOAtx: fatty acid intracellular transport | adrenyl coenzyme a [cytosol] <-> adrenyl coenzyme a [peroxisome] | several | - | - | -
AGPex: alkyl glycerol phosphate transport | 1-alkyldihydroxyacetone phosphate [cytosol] <-> 1-alkyldihydroxyacetone phosphate [peroxisome] | several | - | - | -
AKGtp: AKG transporter, peroxisome | 2-oxoglutarate [cytosol] <-> 2-oxoglutarate [peroxisome] | several | - | - | -
r1148: Active transport | 2-oxoglutarate [cytosol] + isocitrate [peroxisome] <-> isocitrate [cytosol] + 2-oxoglutarate [peroxisome] | several | - | - | -
r1147: Oxoglutarate/isocitrate carrier, mitochondrial | 2-oxoglutarate [cytosol] + isocitrate [mitochondrion] <-> 2-oxoglutarate [mitochondrion] + isocitrate [cytosol] | several | - | Slc25a1 | -
AMPtp: AMP transporter, peroxisome | amp c10h12n5o7p [cytosol] <-> amp c10h12n5o7p [peroxisome] | several | - | Slc25a17 | -
ARACHCOAtcx: fatty acid intracellular transport | atp c10h12n5o13p3 [cytosol] + h2o [cytosol] + arachidyl coenzyme a [cytosol] -> proton [cytosol] + phosphate [cytosol] + adp c10h12n5o10p2 [cytosol] + arachidyl coenzyme a [peroxisome] | several | - | Slc27a1 or Slc27a4 or Cd36 | -
ASPDxt: D-aspartate transport, peroxisomal | d-aspartate(1-) [peroxisome] <-> d-aspartate(1-) [cytosol] | several | - | - | -
COAtp: coenzyme A transport, peroxisomal | coenzyme a [cytosol] <-> coenzyme a [peroxisome] | several | - | Slc25a17 | -
CRVNCOAtx: fatty acid intracellular transport | atp c10h12n5o13p3 [cytosol] + h2o [cytosol] + cervonyl coenzyme a [cytosol] -> proton [cytosol] + phosphate [cytosol] + adp c10h12n5o10p2 [cytosol] + cervonyl coenzyme a [peroxisome] | several | - | - | -
EDRxns038 | (5z,9e,14z)-(8xi,11r,12s)-11,12-epoxy-8-hydroxyicosa-5,9,14-trienoate [peroxisome] <-> (5z,9e,14z)-(8xi,11r,12s)-11,12-epoxy-8-hydroxyicosa-5,9,14-trienoate [extracellular space] | several | - | Slc27a1 | -
EICOSTETCOAtcx: fatty acid intracellular transport | atp c10h12n5o13p3 [cytosol] + h2o [cytosol] + eicosatetranoyl coenzyme a [cytosol] -> proton [cytosol] + phosphate [cytosol] + adp c10h12n5o10p2 [cytosol] + eicosatetranoyl-coa; (8z,11z,14z,17z)-eicosatetraenoyl-coa [peroxisome] | several | - | Abcd1 and Abcd2 | -
ETOHtx: ethanol reversible peroxisomal transport | ethanol [cytosol] <-> ethanol [peroxisome] | several | - | - | -
FADH2tx: FADH2 transporter, peroxisomal | flavin adenine dinucleotide reduced [cytosol] <-> flavin adenine dinucleotide reduced [peroxisome] | several | - | - | -
FADtx: FAD transporter, peroxisomal | flavin adenine dinucleotide oxidized [cytosol] <-> flavin adenine dinucleotide oxidized [peroxisome] | several | - | Slc25a17 | -
FORMCOAtx: formyl coa transport | formyl-coa(4-) [peroxisome] <-> formyl-coa(4-) [cytosol] | several | - | - | -
FRDPtr: lipid, flip-flop intracellular transport | farnesyl diphosphate [peroxisome] <-> farnesyl diphosphate [endoplasmic reticulum] | several | - | - | -
GLY3Pt: Glycerol phopshate free diffusion | glycerol 3-phosphate [peroxisome] <-> glycerol 3-phosphate [cytosol] | several | - | - | -
HDD2COAtx: hdd2coa intracellular transport | trans-hexadec-2-enoyl-coa [cytosol] <-> trans-hexadec-2-enoyl-coa [peroxisome] | several | - | - | -
HEXCCOAtx: fatty acid intracellular transport | hexacosanoyl coa n c260coa c47h82n7o17p3s [cytosol] <-> hexacosanoyl coa n c260coa c47h82n7o17p3s [peroxisome] | several | - | - | -
HMR_1629: 7Alpha-Hydroxycholest-4-En-3-One 12Alpha-Hydroxylase | (25r)-3alpha,7alpha,12alpha-trihydroxy-5beta-cholestan-26-oyl coenzyme a [cytosol] <-> 3alpha,7alpha,12alpha-trihydroxy-5beta-cholestanoyl-coa [peroxisome] | several | - | LOC100770995 | -
HMR_3017 | atp c10h12n5o13p3 [cytosol] + h2o [cytosol] + 13z-eicosenoyl coenzyme a [cytosol] -> proton [cytosol] + phosphate [cytosol] + adp c10h12n5o10p2 [cytosol] + 13z-eicosenoyl coenzyme a [peroxisome] | several | - | Idh3g or Pdzd4 or Abcd1 or Slc6a8 or Pnck or Dusp9 or Ssr4 or Srpk3 or Bcap31 or Plxnb3 or L1cam | -
HMR_3023: HMR 3023 | 17z-hexacosenoyl coenzyme a [cytosol] -> 17z-hexacosenoyl coenzyme a [peroxisome] | several | - | Abcd1 | -
LGNCCOAtx: fatty acid intracellular transport | Lignoceroyl coenzyme A [cytosol] <-> Lignoceroyl coenzyme A [peroxisome] | several | - | - | -
MAL_Ltx: Transport reaction for malate | (s)-malate(2-) [peroxisome] <-> (s)-malate(2-) [cytosol] | several | - | - | -
NADHtpu: NADH transporter, peroxisome | nicotinamide adenine dinucleotide - reduced [cytosol] <-> nicotinamide adenine dinucleotide - reduced [peroxisome] | several | - | Slc25a17 | -
NADtx: transport of NAD into peroxisome | nicotinamide adenine dinucleotide [peroxisome] <-> nicotinamide adenine dinucleotide [cytosol] | several | - | - | -
NAtx: sodium transport via diffusion (peroxisome) | sodium [cytosol] <-> sodium [peroxisome] | several | - | Pxmp2 or Pex11a or LOC100771214 | -
NH4tp: ammonia peroxisomal transport | ammonium [cytosol] <-> ammonium [peroxisome] | several | - | Pxmp2 or Pex11a or LOC100771214 | -
O2Stx: superoxide anion transport via diffusion (peroxisome) | superoxide anion [cytosol] <-> superoxide anion [peroxisome] | several | - | - | -
ODECOAtcx: fatty acid intracellular transport | atp c10h12n5o13p3 [cytosol] + h2o [cytosol] + 9-octadecenoyl-coa; cis-9-octadecenoyl-coa [cytosol] <-> proton [cytosol] + phosphate [cytosol] + adp c10h12n5o10p2 [cytosol] + 9-octadecenoyl coenzyme a [peroxisome] | several | - | - | -
PItx: Phosphate transporter, peroxisome | phosphate [cytosol] <-> phosphate [peroxisome] | several | - | - | -
PMTCOAtx: fatty acid intracellular transport | palmitoyl-coa (n-c16:0coa) [cytosol] <-> palmitoyl-coa (n-c16:0coa) [peroxisome] | several | - | - | -
PRISTCOAtx: pristcoa peroxisomal transport | pristanoyl-coa; 2,6,10,14-tetramethylpentadecanoyl-coa [peroxisome] <-> pristanoyl-coa; 2,6,10,14-tetramethylpentadecanoyl-coa [cytosol] | several | - | - | -
Rtotaltp: fatty acid intracellular transport | rtotal c [cytosol] <-> rtotal [peroxisome] | several | - | - | -
SCP21x: Sterol carrier protein 2 | phytanoyl-coa(4-) [cytosol] <-> phytanoyl-coa(4-) [peroxisome] | several | - | Scp2 | -
SCP22x: Sterol carrier protein 2 | 4,8 dimethylnonanoyl-coa [cytosol] <-> 4,8 dimethylnonanoyl-coa [peroxisome] | several | - | Scp2 | -
SUCCtp: succinate transporter, peroxisome | succinate [cytosol] <-> succinate [peroxisome] | several | - | - | -
SameRxns133 | chloride [peroxisome] <-> chloride [extracellular space] | several | - | - | -
SameRxns136 | spermine(4+) [peroxisome] <-> spermine c10h30n4 [extracellular space] | several | - | - | -
SameRxns137 | spermine dialdehyde [peroxisome] <-> spermine dialdehyde [extracellular space] | several | - | - | -
TETHEX3COAtx: fatty acid intracellular transport | tetracosahexaenoyl coenzyme a [cytosol] <-> tetracosahexaenoyl coenzyme a [peroxisome] | several | - | - | -
TETPENT3COAtx: fatty acid intracellular transport | tetracosapentaenoyl coenzyme a, n-3 [cytosol] <-> tetracosapentaenoyl coenzyme a, n-3 [peroxisome] | several | - | - | -
TETPENT6COAtx: fatty acid intracellular transport | tetracosapentaenoyl coenzyme a, n-6 [cytosol] <-> tetracosapentaenoyl coenzyme a, n-6 [peroxisome] | several | - | - | -
TETTET6COAtx: fatty acid intracellular transport | tetracosatetraenoyl coenzyme a [cytosol] <-> tetracosatetraenoyl coenzyme a [peroxisome] | several | - | - | -
r0934: Neurotransmitter:Sodium Symporter (NSS) TCDB:2.A.22.3.3 | taurine c2h7no3s [cytosol] -> taurine c2h7no3s [peroxisome] | several | - | Slc6a6 | -
r0954: MCT 1 Transport reaction | (r)-mevalonate; 3,5-dihydroxy-3-methylvaleric acid [cytosol] <-> (r)-mevalonate; 3,5-dihydroxy-3-methylvaleric acid [peroxisome] | several | - | Slc16a1 | -
r2502: ATP-binding Cassette (ABC) TCDB:3.A.1.203.3 | atp c10h12n5o13p3 [cytosol] + h2o [cytosol] + linoleic coenzyme a [cytosol] -> proton [cytosol] + phosphate [cytosol] + adp c10h12n5o10p2 [cytosol] + linoleic coenzyme a [peroxisome] | several | - | Abcd1 | -
r2516: Major Facilitator(MFS) TCDB:2.A.1.13.1 | proton [peroxisome] + (s)-lactate [peroxisome] <-> proton [cytosol] + (s)-lactate [cytosol] | several | - | Slc16a1 | -
r2517: ATP-binding Cassette (ABC) TCDB:3.A.1.203.1 | atp c10h12n5o13p3 [cytosol] + h2o [cytosol] + 3alpha,7alpha,12alpha-trihydroxy-5beta-cholestanoate [cytosol] -> proton [cytosol] + phosphate [cytosol] + adp c10h12n5o10p2 [cytosol] + 3alpha,7alpha,12alpha-trihydroxy-5beta-cholestanoate [peroxisome] | several | - | Abcd3 | -
r2518: ATP-binding Cassette (ABC) TCDB:3.A.1.203.1 | atp c10h12n5o13p3 [cytosol] + h2o [cytosol] + 3alpha,7alpha-dihydroxy-5beta-cholestanate [cytosol] -> proton [cytosol] + phosphate [cytosol] + adp c10h12n5o10p2 [cytosol] + 3alpha,7alpha-dihydroxy-5beta-cholestanate [peroxisome] | several | - | Abcd3 | -
25THCACOAtx: Transport of 25(r)tetrahca coenzyme a, peroxisomal | 25(r)tetrahca coenzyme a [cytosol] <-> 25(r)tetrahca coenzyme a [peroxisome] | several | - | - | -
3724THCOAtx: Transport of 3,7,24thca coenzyme a, peroxisomal | 3,7,24thca coenzyme a [cytosol] <-> 3,7,24thca coenzyme a [peroxisome] | several | - | - | -
HMR_7596 | o-alkylglycerone phosphate(2-) [cytosol] <-> o-alkylglycerone phosphate(2-) [peroxisome] | several | - | - | -
HMR_2575 | 5,8,11,14,17-eicosapentenoic acid [cytosol] <-> 5,8,11,14,17-eicosapentenoic acid [peroxisome] | several | - | - | -
C4tcx: Transport of Bytyrylcarnitine from Peroxisomes | butyryl carnitine [peroxisome] <-> butyryl carnitine [cytosol] | several | - | Slc25a20 | -
C4x: Esterification of Butyrylcoa to Butyrylcarnitine for Transport | butanoyl-coa + l-carnitine <-> coenzyme a + butyryl carnitine | peroxisome | - | Crot | -
C6COAt: Esterification of Of Hexanoylcoa for Transport into Cytosol | l-carnitine + hexanoyl-coa (n-c6:0coa) <-> coenzyme a + hexanoyl carnitine | peroxisome | - | Crot | -
C6CRNtcx: Transport of Hexanoylcarnitine into Cytosol | hexanoyl carnitine [peroxisome] <-> hexanoyl carnitine [cytosol] | several | - | Slc25a20 | -
CRNCAR3tp: carnitine-propcarnitine carrier, peroxisomal | l-carnitine [cytosol] + propionyl-carnitine [peroxisome] -> l-carnitine [peroxisome] + propionyl-carnitine [cytosol] | several | - | - | -
r1006: carnitine/acyl carnitine translocase, peroxisome | l-carnitine [peroxisome] + Malonylcarnitine [cytosol] -> l-carnitine [cytosol] + Malonylcarnitine [peroxisome] | several | - | - | -
r0997: carnitine/acyl carnitine translocase, peroxisome | l-carnitine [cytosol] + octanoyl carnitine [peroxisome] -> l-carnitine [peroxisome] + octanoyl carnitine [cytosol] | several | - | Crot | -
r1003: carnitine/acyl carnitine translocase, peroxisome | l-carnitine [cytosol] + linoleyl carnitine [peroxisome] -> l-carnitine [peroxisome] + linoleyl carnitine [cytosol] | several | - | - | -
r1007: carnitine/acyl carnitine translocase, ER | l-carnitine [cytosol] + c20:4 carnitine [endoplasmic reticulum] <-> l-carnitine [endoplasmic reticulum] + c20:4 carnitine [cytosol] | several | - | - | -

Genes: Slc25a17, Slc27a1, Slc27a4, Cd36, Slc25a20, Crot, Abcd1, Abcd2, LOC100770995, Idh3g, Pdzd4, Slc6a8, Pnck, Dusp9, Ssr4, Srpk3, Bcap31, Plxnb3, L1cam, Pxmp2, Pex11a, LOC100771214, Scp2, Slc6a6, Slc16a1, Slc25a1, Abcd3